De Novo Triacylglycerol Biosynthesis TG(22:1(13Z)/20:0/22:1(13Z)) (PW173948)

Organism: Rattus norvegicus
Category: Metabolic
Propagated by homology from PW024330

Reactions among these elements:
1. Dihydroxyacetone phosphate + NADH => Glycerol 3-phosphate + NAD; enzyme: Glycerol-3-phosphate dehydrogenase [NAD(+)], cytoplasmic
2. Erucoyl-CoA + Glycerol 3-phosphate => Coenzyme A + LysoPA(22:1(13Z)/0:0); enzyme: Glycerol-3-phosphate acyltransferase (Gpat2)
3. LysoPA(22:1(13Z)/0:0) + Eicosanoyl-CoA => Coenzyme A + PA(22:1(13Z)/20:0); enzyme: 1-Acyl-sn-glycerol-3-phosphate acyltransferase
4. PA(22:1(13Z)/20:0) + Water => DG(22:1(13Z)/20:0/0:0) + Phosphate; enzyme: Phosphatidate phosphatase
5. DG(22:1(13Z)/20:0/0:0) + Erucoyl-CoA => TG(22:1(13Z)/20:0/22:1(13Z)) + Coenzyme A; enzyme: Diacylglycerol O-acyltransferase

Proteins:
Glycerol-3-phosphate dehydrogenase [NAD(+)], cytoplasmic (Gpd1, Q5I0F4)

Metabolites:
Coenzyme A; DG(22:1(13Z)/20:0/0:0); Dihydroxyacetone phosphate; Eicosanoyl-CoA; Erucoyl-CoA; Glycerol 3-phosphate; Hydrogen Ion; LysoPA(22:1(13Z)/0:0); NAD; NADH; PA(22:1(13Z)/20:0); Phosphate; TG(22:1(13Z)/20:0/22:1(13Z)); Water

Summary:
A triglyceride (TG, triacylglycerol, TAG, or triacylglyceride) is an ester derived from glycerol and three fatty acids. Triglycerides are the main constituents of body fat in humans and other animals, as well as vegetable fat. They are also present in the blood to enable the bidirectional transference of adipose fat and blood glucose from the liver, and are a major component of human skin oils. (Wikipedia) De novo biosynthesis of triglycerides is also known as the phosphatidic acid pathway, and it is mainly associated with the liver and adipose tissue. All membrane-localized enzymes are coloured dark green in the image. First, dihydroxyacetone phosphate (or glycerone phosphate) from glycolysis is used by the cytosolic enzyme glycerol-3-phosphate dehydrogenase [NAD(+)] to synthesize sn-glycerol 3-phosphate. Second, the mitochondrial outer membrane enzyme glycerol-3-phosphate acyltransferase esterifies an acyl-group to the sn-1 position of sn-glycerol 3-phosphate to form 1-acyl-sn-glycerol 3-phosphate (lysophosphatidic acid or LPA). The next three steps are localized to the endoplasmic reticulum membrane. The enzyme 1-acyl-sn-glycerol-3-phosphate acyltransferase converts LPA into phosphatidic acid (1,2-diacyl-sn-glycerol 3-phosphate) by esterifying an acyl-group to the sn-2 position of the glycerol backbone. Next, magnesium-dependent phosphatidate phosphatase catalyzes the conversion of phosphatidic acid into diacylglycerol. Last, the enzyme diacylglycerol O-acyltransferase synthesizes triacylglycerol from diacylglycerol and a fatty acyl-CoA.